1261063.4 (emmamglass/bacterialvaginosis_interactions): Phenylalanine, tyrosine and tryptophan biosynthesis
Organism: Gardnerella pickettii JCP8017B
14 reactions and 13 genes.
The model file names no subsystems; reactions are grouped by the subsystem or pathway that their identifiers have in BiGG, VMH, KEGG or MetaCyc, so a group may be only a fragment of its pathway.
Gene identifiers with a prefix, such as vbr:A6E01_16510, appear to be sequence matches in KEGG and can belong to other species.

1. L-Arogenate hydro-lyase (decarboxylating), EC 4.2.1.51, 4.2.1.91
   Pretyrosine + H+ → H2O + CO2 + L-Phenylalanine  (cytosol)
   Genes: vbr:A6E01_16510 or bbay:A4V04_08065 or gvg:HMPREF0421_21122 or vow:A9237_17550

2. ANPRT, EC 2.4.2.18
   Anthranilate + PRPP → N-5-phosphoribosyl-anthranilate + PPi + H+  (cytosol)
   Genes: daa:AKL17_1428

3. Pra Isomerase, EC 5.3.1.24
   N-5-phosphoribosyl-anthranilate ⇌ 1-(2-carboxyphenylamino)-1-deoxyribulose 5-phosphate  (cytosol)
   Genes: arf:AR1Y2_1678

4. 1-(2-Carboxyphenylamino)-1-Deoxy-D-Ribulose-5-Phosphate Carboxy-Lyase(Cyclizing), EC 4.1.1.48
   1-(2-carboxyphenylamino)-1-deoxyribulose 5-phosphate + H+ → Indoleglycerol phosphate + H2O + CO2  (cytosol)

5. Shikimate 5-Dehydrogenase, EC 1.1.1.25, 1.1.1.282
   Shikimate + NADP ⇌ 3-Dehydroshikimate + NADPH + H+  (cytosol)
   Genes: gvg:HMPREF0421_20764

6. 3-DEHYDROQUINATE-DEHYDRATASE-RXN, EC 4.2.1.10
   5-Dehydroquinate ⇌ H2O + 3-Dehydroshikimate  (cytosol)
   Genes: gvh:HMPREF9231_0451

7. ATP:shikimate 3-phosphotransferase, EC 2.7.1.71
   ATP + Shikimate ⇌ ADP + H+ + 3-phosphoshikimate  (cytosol)
   Genes: gvg:HMPREF0421_21086

8. 3-Phosphoshikimate 1-Carboxyvinyltransferase, EC 2.5.1.19
   3-phosphoshikimate + Phosphoenolpyruvate → 5-O--1-Carboxyvinyl-3-phosphoshikimate + Phosphate  (cytosol)
   Genes: gvg:HMPREF0421_20573

9. Chorismate Synthase, EC 4.2.3.5
   5-O--1-Carboxyvinyl-3-phosphoshikimate → Phosphate + Chorismate  (cytosol)
   Genes: gvh:HMPREF9231_0449

10. Chorismate Mutase, EC 5.4.99.5
   Chorismate → Prephenate  (cytosol)
   Genes: gvg:HMPREF0421_21122 or gvh:HMPREF9231_1339

11. Prephenate Dehydratase, EC 4.2.1.51, 4.2.1.91
   Prephenate + H+ → H2O + CO2 + Phenylpyruvate  (cytosol)
   Genes: vbr:A6E01_16510 or bbay:A4V04_08065 or gvg:HMPREF0421_21122 or vow:A9237_17550

12. Prephenate Dehydrogenase, EC 1.3.1.12
   NAD + Prephenate → NADH + CO2 + p-hydroxyphenylpyruvate  (cytosol)
   Genes: gvg:HMPREF0421_21121

13. 2-Deoxy-D-Arabino-Heptulosonate 7-Phosphate Synthetase, Mitochondrial, EC 2.5.1.54, 4.1.2.15
   H2O + Phosphoenolpyruvate + D-Erythrose4-phosphate → Phosphate + DAHP  (cytosol)

14. 3-Dehydroquinate-Synthase-Rxn.D, EC 4.2.3.4
   DAHP → 5-Dehydroquinate + Phosphate  (cytosol)
   Genes: gvg:HMPREF0421_21086

Genes: vbr:A6E01_16510, bbay:A4V04_08065, gvg:HMPREF0421_21122, vow:A9237_17550, daa:AKL17_1428, gvh:HMPREF9231_1339, gvg:HMPREF0421_21121, gvg:HMPREF0421_20764, gvg:HMPREF0421_20573, gvh:HMPREF9231_0449, gvg:HMPREF0421_21086, arf:AR1Y2_1678, gvh:HMPREF9231_0451